Valine, leucine and isoleucine degradation in Ligilactobacillus ruminis CAG:367
Subsystem of Lactobacillus ruminis CAG:367 (Tjmoutinho/Lactobacillus), a genome-scale metabolic model of Ligilactobacillus ruminis CAG:367. It holds 3 reactions and 1 gene.
The model file names no subsystems; reactions are grouped by the subsystem or pathway that their identifiers have in BiGG, VMH, KEGG or MetaCyc, so a group may be only a fragment of its pathway.

- 2-Oxoglutarate + L-Isoleucine <=> L-Glutamate + 3MOP in the cytosol. L-Isoleucine:2-oxoglutarate aminotransferase (EC 2.6.1.42), encoded by 1263085_._3_._peg_._104.
- 2-Oxoglutarate + L-Valine <=> L-Glutamate + 3-Methyl-2-oxobutanoate in the cytosol. L-Valine:2-oxoglutarate aminotransferase (EC 2.6.1.42, 2.6.1.6), encoded by 1263085_._3_._peg_._104.
- 2-Oxoglutarate + L-Leucine <=> L-Glutamate + 4MOP in the cytosol. L-Leucine:2-oxoglutarate aminotransferase (EC 2.6.1.42, 2.6.1.6, 2.6.1.67), encoded by 1263085_._3_._peg_._104.